Generated by homology with MetaCyc database (JunGeng/Microbiota-D3): urea cycle
Organism: Dorea longicatena DSM 13814
3 reactions and 3 genes.

1. L-ornithine carbamoyltransferase;ornithine carbamoyltransferase, catabolic (ORNCARBAMTRANSFER-RXN), EC 2.1.3.3
   carbamoyl phosphate + L-ornithine ⇌ L-citrulline + H+ + phosphate  (system)
   Genes: argF [WP_006428701.1]

2. arginosuccinate synthetase;argininosuccinate synthase (ARGSUCCINSYN-RXN), EC 6.3.4.5
   ATP + L-aspartate + L-citrulline → AMP + L-arginino-succinate + diphosphate + H+  (system)
   Genes: NQ508_RS09375 [WP_006428979.1]

3. argininosuccinate lyase;argininosuccinase (ARGSUCCINLYA-RXN), EC 4.3.2.1
   L-arginino-succinate ⇌ L-arginine + fumarate  (system)
   Genes: argH [WP_006427275.1]